Transport reactions in Homo sapiens (part 5 of 9)
Subsystem of model_modified (SysBioChalmers/EnzymeConstrained_humanModels), a genome-scale metabolic model of Homo sapiens. It holds 1760 reactions and 344 genes.

- homoserine [extracellular] + leucine [cytosol] + Na+ [extracellular] => homoserine [cytosol] + leucine [extracellular] + Na+ [cytosol]. HMR_5806, encoded by SLC7A6. PMID 14770309, 14770310.
- homoserine [cytosol] + leucine [extracellular] + Na+ [extracellular] => homoserine [extracellular] + leucine [cytosol] + Na+ [cytosol]. HMR_5735, encoded by SLC7A6. PMID 14770309, 14770310.
- homoserine [extracellular] + Na+ [extracellular] + proline [cytosol] => homoserine [cytosol] + Na+ [cytosol] + proline [extracellular]. HMR_5807, encoded by SLC7A6. PMID 14770309, 14770310.
- homoserine [cytosol] + Na+ [extracellular] + proline [extracellular] => homoserine [extracellular] + Na+ [cytosol] + proline [cytosol]. HMR_5750, encoded by SLC7A6. PMID 14770309, 14770310.
- homoserine [extracellular] + Na+ [extracellular] + valine [cytosol] => homoserine [cytosol] + Na+ [cytosol] + valine [extracellular]. HMR_5809, encoded by SLC7A6. PMID 14770309, 14770310.
- homoserine [cytosol] + Na+ [extracellular] + valine [extracellular] => homoserine [extracellular] + Na+ [cytosol] + valine [cytosol]. HMR_5780, encoded by SLC7A6. PMID 14770309, 14770310.
- homoserine [extracellular] + Na+ [extracellular] + threonine [cytosol] => homoserine [cytosol] + Na+ [cytosol] + threonine [extracellular]. HMR_5810, encoded by SLC7A6. PMID 14770309, 14770310.
- homoserine [cytosol] + Na+ [extracellular] + threonine [extracellular] => homoserine [extracellular] + Na+ [cytosol] + threonine [cytosol]. HMR_5795, encoded by SLC7A6. PMID 14770309, 14770310.
- homoserine [extracellular] + isoleucine [cytosol] + Na+ [extracellular] => homoserine [cytosol] + isoleucine [extracellular] + Na+ [cytosol]. HMR_5811, encoded by SLC7A6. PMID 14770309, 14770310.
- isoleucine [extracellular] + lysine [cytosol] + Na+ [extracellular] => isoleucine [cytosol] + lysine [extracellular] + Na+ [cytosol]. HMR_5902, encoded by SLC7A6. PMID 14770309, 14770310.
- lysine [extracellular] + Na+ [extracellular] => lysine [cytosol] + Na+ [cytosol]. HMR_8917, encoded by SLC22A5 or SLC6A14.
- glutamine [extracellular] + lysine [cytosol] + Na+ [extracellular] => glutamine [cytosol] + lysine [extracellular] + Na+ [cytosol]. HMR_5837, encoded by SLC7A6. PMID 14770309, 14770310.
- lysine [cytosol] + Na+ [extracellular] + serine [extracellular] => lysine [extracellular] + Na+ [cytosol] + serine [cytosol]. HMR_5842, encoded by SLC7A6 or SLC3A1 or SLC7A7. PMID 14770309, 14770310.
- serine [cytosol] + tryptophan [extracellular] <=> serine [extracellular] + tryptophan [cytosol]. HMR_5501, encoded by SLC7A5. PMID 14770309, 14770310.
- serine [extracellular] => serine [cytosol]. HMR_5079, encoded by SLC7A2 or SLC7A5 or SLC36A1 or SLC7A1 or SLC43A1 or SLC7A7 or SLC43A2. PMID 12930836, 16288981, 911815, 10049700, 10574970, 11389679, 11557028, 11564694, 12824232, 14574404.
- phenylalanine [cytosol] + serine [extracellular] <=> phenylalanine [extracellular] + serine [cytosol]. HMR_5502, encoded by SLC7A5. PMID 14770309, 14770310.
- phenylalanine [cytosol] <=> phenylalanine [extracellular]. HMR_5082, encoded by SLC7A2 or SLC7A5 or SLC36A1 or SLC7A1 or SLC43A1 or SLC7A7 or SLC43A2. PMID 12930836, 16288981, 911815, 10049700, 10574970, 11389679, 11557028, 11564694, 12824232, 14574404.
- Na+ [extracellular] + phenylalanine [extracellular] => Na+ [cytosol] + phenylalanine [cytosol]. HMR_5319, encoded by SLC7A2 or SLC38A1 or SLC38A2 or SLC7A1 or SLC6A14.
- phenylalanine [cytosol] + tryptophan [extracellular] <=> phenylalanine [extracellular] + tryptophan [cytosol]. HMR_5523, encoded by SLC7A5. PMID 14770309, 14770310.
- phenylalanine [cytosol] + tyrosine [extracellular] <=> phenylalanine [extracellular] + tyrosine [cytosol]. HMR_5533, encoded by SLC7A5. PMID 14770309, 14770310.
- phenylalanine [cytosol] + proline [extracellular] <=> phenylalanine [extracellular] + proline [cytosol]. HMR_5536, encoded by SLC7A5. PMID 14770309, 14770310.
- phenylalanine [cytosol] + valine [extracellular] <=> phenylalanine [extracellular] + valine [cytosol]. HMR_5538, encoded by SLC7A5. PMID 14770309, 14770310.
- phenylalanine [cytosol] + threonine [extracellular] <=> phenylalanine [extracellular] + threonine [cytosol]. HMR_5539, encoded by SLC7A5. PMID 14770309, 14770310.
- Na+ [extracellular] + phenylalanine [extracellular] + serine [cytosol] => Na+ [cytosol] + phenylalanine [cytosol] + serine [extracellular]. HMR_5680, encoded by SLC7A6. PMID 14770309, 14770310.
- Na+ [extracellular] + phenylalanine [cytosol] + serine [extracellular] => Na+ [cytosol] + phenylalanine [extracellular] + serine [cytosol]. HMR_5637, encoded by SLC7A6 or SLC7A5. PMID 14770309, 14770310.
- methionine [cytosol] + Na+ [extracellular] + phenylalanine [extracellular] => methionine [extracellular] + Na+ [cytosol] + phenylalanine [cytosol]. HMR_5681, encoded by SLC7A6. PMID 14770309, 14770310.
- methionine [cytosol] + valine [extracellular] <=> methionine [extracellular] + valine [cytosol]. HMR_5519, encoded by SLC7A5. PMID 14770309, 14770310.
- methionine [cytosol] + threonine [extracellular] <=> methionine [extracellular] + threonine [cytosol]. HMR_5520, encoded by SLC7A5. PMID 14770309, 14770310.
- methionine [extracellular] + Na+ [extracellular] + serine [cytosol] => methionine [cytosol] + Na+ [cytosol] + serine [extracellular]. HMR_5650, encoded by SLC7A6 or SLC7A5. PMID 14770309, 14770310.
- methionine [cytosol] + Na+ [extracellular] + serine [extracellular] => methionine [extracellular] + Na+ [cytosol] + serine [cytosol]. HMR_5635, encoded by SLC7A6 or SLC7A5. PMID 14770309, 14770310.
- methionine [extracellular] + Na+ [extracellular] + tryptophan [cytosol] => methionine [cytosol] + Na+ [cytosol] + tryptophan [extracellular]. HMR_5651, encoded by SLC7A6 or SLC7A5. PMID 14770309, 14770310.
- methionine [cytosol] + Na+ [extracellular] + tryptophan [extracellular] => methionine [extracellular] + Na+ [cytosol] + tryptophan [cytosol]. HMR_5666, encoded by SLC7A6 or SLC7A5. PMID 14770309, 14770310.
- methionine [extracellular] + Na+ [extracellular] + phenylalanine [cytosol] => methionine [cytosol] + Na+ [cytosol] + phenylalanine [extracellular]. HMR_5652, encoded by SLC7A6 or SLC7A5. PMID 14770309, 14770310.
- methionine [cytosol] + Na+ [extracellular] + tyrosine [extracellular] => methionine [extracellular] + Na+ [cytosol] + tyrosine [cytosol]. HMR_5696, encoded by SLC7A6. PMID 14770309, 14770310.
- methionine [extracellular] + Na+ [extracellular] + tyrosine [cytosol] => methionine [cytosol] + Na+ [cytosol] + tyrosine [extracellular]. HMR_5653, encoded by SLC7A6 or SLC7A5. PMID 14770309, 14770310.
- leucine [extracellular] + methionine [cytosol] + Na+ [extracellular] => leucine [cytosol] + methionine [extracellular] + Na+ [cytosol]. HMR_5726, encoded by SLC7A6. PMID 14770309, 14770310.
- leucine [cytosol] + Na+ [extracellular] + serine [extracellular] => leucine [extracellular] + Na+ [cytosol] + serine [cytosol]. HMR_5640, encoded by SLC7A6 or SLC7A5. PMID 14770309, 14770310.
- leucine [extracellular] + Na+ [extracellular] + serine [cytosol] => leucine [cytosol] + Na+ [cytosol] + serine [extracellular]. HMR_5725, encoded by SLC7A6. PMID 14770309, 14770310.
- leucine [cytosol] + methionine [extracellular] + Na+ [extracellular] => leucine [extracellular] + methionine [cytosol] + Na+ [cytosol]. HMR_5655, encoded by SLC7A6 or SLC7A5. PMID 14770309, 14770310.
- leucine [extracellular] + Na+ [extracellular] + tryptophan [cytosol] => leucine [cytosol] + Na+ [cytosol] + tryptophan [extracellular]. HMR_5727, encoded by SLC7A6. PMID 14770309, 14770310.
- leucine [cytosol] + Na+ [extracellular] + tryptophan [extracellular] => leucine [extracellular] + Na+ [cytosol] + tryptophan [cytosol]. HMR_5670, encoded by SLC7A6 or SLC7A5. PMID 14770309, 14770310.
- leucine [extracellular] + Na+ [extracellular] + phenylalanine [cytosol] => leucine [cytosol] + Na+ [cytosol] + phenylalanine [extracellular]. HMR_5728, encoded by SLC7A6. PMID 14770309, 14770310.
- leucine [cytosol] + Na+ [extracellular] + phenylalanine [extracellular] => leucine [extracellular] + Na+ [cytosol] + phenylalanine [cytosol]. HMR_5685, encoded by SLC7A6. PMID 14770309, 14770310.
- leucine [extracellular] + Na+ [extracellular] + tyrosine [cytosol] => leucine [cytosol] + Na+ [cytosol] + tyrosine [extracellular]. HMR_5729, encoded by SLC7A6. PMID 14770309, 14770310.
- leucine [cytosol] + Na+ [extracellular] + tyrosine [extracellular] => leucine [extracellular] + Na+ [cytosol] + tyrosine [cytosol]. HMR_5700, encoded by SLC7A6. PMID 14770309, 14770310.
- leucine [extracellular] + Na+ [extracellular] + proline [cytosol] => leucine [cytosol] + Na+ [cytosol] + proline [extracellular]. HMR_5731, encoded by SLC7A6. PMID 14770309, 14770310.
- leucine [cytosol] + Na+ [extracellular] + proline [extracellular] => leucine [extracellular] + Na+ [cytosol] + proline [cytosol]. HMR_5746, encoded by SLC7A6. PMID 14770309, 14770310.
- leucine [extracellular] + Na+ [extracellular] + valine [cytosol] => leucine [cytosol] + Na+ [cytosol] + valine [extracellular]. HMR_5733, encoded by SLC7A6. PMID 14770309, 14770310.
- leucine [cytosol] + Na+ [extracellular] + valine [extracellular] => leucine [extracellular] + Na+ [cytosol] + valine [cytosol]. HMR_5776, encoded by SLC7A6. PMID 14770309, 14770310.
- leucine [extracellular] + Na+ [extracellular] + threonine [cytosol] => leucine [cytosol] + Na+ [cytosol] + threonine [extracellular]. HMR_5734, encoded by SLC7A6. PMID 14770309, 14770310.
- leucine [cytosol] + Na+ [extracellular] + threonine [extracellular] => leucine [extracellular] + Na+ [cytosol] + threonine [cytosol]. HMR_5791, encoded by SLC7A6. PMID 14770309, 14770310.
- leucine [extracellular] + lysine [cytosol] + Na+ [extracellular] => leucine [cytosol] + lysine [extracellular] + Na+ [cytosol]. HMR_5872, encoded by SLC7A6. PMID 14770309, 14770310.
- L-dopa [extracellular] + leucine [cytosol] => L-dopa [cytosol] + leucine [extracellular]. Transport of 3, 4-Dihydroxy-L-Phenylalanine by Lat1 in Association with 4F2Hc, Across the Apical Surface of the Membranes, encoded by SLC7A5 and SLC3A2. PMID 19035290, 12634921, 11901210.
- arginine [cytosol] + leucine [extracellular] + Na+ [extracellular] => arginine [extracellular] + leucine [cytosol] + Na+ [cytosol]. HMR_5873, encoded by SLC7A6 or SLC7A7 or SLC3A2. PMID 14770309, 14770310.
- H2O + Leucylleucine <=> 2 leucine in the cytosol. Hydrolysis of Leucylleucine (EC 3.4.13), encoded by LAP3. PMID 1908238, 1931152.
- leucine [cytosol] + kynurenine [extracellular] <=> kynurenine [cytosol] + leucine [extracellular]. Transport of L-Kynurenine (EC 5.1.3.1), encoded by SLC43A1.
- kynurenine [extracellular] <=> kynurenine [cytosol]. Transport of L-Kynurenine, encoded by SLC43A1 or SLC43A2.
- leucine [extracellular] + Na+ [extracellular] + ornithine [cytosol] => leucine [cytosol] + Na+ [cytosol] + ornithine [extracellular]. HMR_5874, encoded by SLC7A6. PMID 14770309, 14770310.
- histidine [cytosol] + leucine [extracellular] + Na+ [extracellular] => histidine [extracellular] + leucine [cytosol] + Na+ [cytosol]. HMR_5875, encoded by SLC7A6. PMID 14770309, 14770310.
- H+ [cytosol] + histidine [extracellular] + Na+ [extracellular] => H+ [extracellular] + histidine [cytosol] + Na+ [cytosol]. HMR_6384, encoded by SLC38A5 or SLC38A2 or SLC6A14. PMID 12845534.
- glycine [extracellular] + histidine [cytosol] + Na+ [extracellular] => glycine [cytosol] + histidine [extracellular] + Na+ [cytosol]. HMR_5830, encoded by SLC7A6. PMID 14770309, 14770310.
- arginine [cytosol] + histidine [extracellular] + Na+ [extracellular] => arginine [extracellular] + histidine [cytosol] + Na+ [cytosol]. Transport of L-Histidine by Y+Lat1 Or Y+Lat2 Transporters, encoded by (SLC7A6 and SLC3A2) or (SLC7A7 and SLC3A2). PMID 11546643, 18195088.
- alanine [extracellular] + histidine [cytosol] + Na+ [extracellular] => alanine [cytosol] + histidine [extracellular] + Na+ [cytosol]. HMR_5835, encoded by SLC7A6. PMID 14770309, 14770310.
- arginine [cytosol] + H+ [extracellular] + histidine [extracellular] => arginine [extracellular] + H+ [cytosol] + histidine [cytosol]. Transport of Histidine by Y+Lat1 Or Y+Lat2 with Symporter of H, encoded by (SLC7A6 and SLC3A2) or (SLC7A7 and SLC3A2). PMID 11546643, 18195088.
- glutamine [extracellular] + histidine [cytosol] + Na+ [extracellular] => glutamine [cytosol] + histidine [extracellular] + Na+ [cytosol]. HMR_5840, encoded by SLC7A6. PMID 14770309, 14770310.
- histidine [cytosol] + Na+ [extracellular] + serine [extracellular] => histidine [extracellular] + Na+ [cytosol] + serine [cytosol]. HMR_5845, encoded by SLC7A6. PMID 14770309, 14770310.
- serine [cytosol] + tyrosine [extracellular] <=> serine [extracellular] + tyrosine [cytosol]. HMR_5503, encoded by SLC7A5. PMID 14770309, 14770310.
- serine [cytosol] + valine [extracellular] <=> serine [extracellular] + valine [cytosol]. HMR_5508, encoded by SLC7A5. PMID 14770309, 14770310.
- serine [cytosol] + threonine [extracellular] <=> serine [extracellular] + threonine [cytosol]. HMR_5509, encoded by SLC7A5. PMID 14770309, 14770310.
- Na+ [extracellular] + serine [extracellular] + tryptophan [cytosol] => Na+ [cytosol] + serine [cytosol] + tryptophan [extracellular]. HMR_5636, encoded by SLC7A6 or SLC7A5. PMID 14770309, 14770310.
- Na+ [extracellular] + serine [cytosol] + tryptophan [extracellular] => Na+ [cytosol] + serine [extracellular] + tryptophan [cytosol]. HMR_5665, encoded by SLC7A6 or SLC7A5. PMID 14770309, 14770310.
- Na+ [extracellular] + serine [extracellular] + tyrosine [cytosol] => Na+ [cytosol] + serine [cytosol] + tyrosine [extracellular]. HMR_5638, encoded by SLC7A6 or SLC7A5. PMID 14770309, 14770310.
- Na+ [extracellular] + serine [cytosol] + tyrosine [extracellular] => Na+ [cytosol] + serine [extracellular] + tyrosine [cytosol]. HMR_5695, encoded by SLC7A6. PMID 14770309, 14770310.
- Na+ [extracellular] + proline [cytosol] + serine [extracellular] => Na+ [cytosol] + proline [extracellular] + serine [cytosol]. HMR_5641, encoded by SLC7A6 or SLC7A5. PMID 14770309, 14770310.
- proline [cytosol] + tryptophan [extracellular] <=> proline [extracellular] + tryptophan [cytosol]. HMR_5527, encoded by SLC7A5. PMID 14770309, 14770310.
- proline [cytosol] + tyrosine [extracellular] <=> proline [extracellular] + tyrosine [cytosol]. HMR_5544, encoded by SLC7A5. PMID 14770309, 14770310.
- proline [cytosol] + valine [extracellular] <=> proline [extracellular] + valine [cytosol]. HMR_5564, encoded by SLC7A5. PMID 14770309, 14770310.
- proline [cytosol] + threonine [extracellular] <=> proline [extracellular] + threonine [cytosol]. HMR_5565, encoded by SLC7A5. PMID 14770309, 14770310.
- Na+ [extracellular] + proline [extracellular] + serine [cytosol] => Na+ [cytosol] + proline [cytosol] + serine [extracellular]. HMR_5740, encoded by SLC7A6. PMID 14770309, 14770310.
- methionine [extracellular] + Na+ [extracellular] + proline [cytosol] => methionine [cytosol] + Na+ [cytosol] + proline [extracellular]. HMR_5656, encoded by SLC7A6 or SLC7A5. PMID 14770309, 14770310.
- methionine [cytosol] + Na+ [extracellular] + proline [extracellular] => methionine [extracellular] + Na+ [cytosol] + proline [cytosol]. HMR_5741, encoded by SLC7A6. PMID 14770309, 14770310.
- methionine [extracellular] + Na+ [extracellular] + valine [cytosol] => methionine [cytosol] + Na+ [cytosol] + valine [extracellular]. HMR_5658, encoded by SLC7A6 or SLC7A5. PMID 14770309, 14770310.
- methionine [cytosol] + Na+ [extracellular] + valine [extracellular] => methionine [extracellular] + Na+ [cytosol] + valine [cytosol]. HMR_5771, encoded by SLC7A6. PMID 14770309, 14770310.
- methionine [extracellular] + Na+ [extracellular] + threonine [cytosol] => methionine [cytosol] + Na+ [cytosol] + threonine [extracellular]. HMR_5659, encoded by SLC7A6 or SLC7A5. PMID 14770309, 14770310.
- methionine [cytosol] + Na+ [extracellular] + threonine [extracellular] => methionine [extracellular] + Na+ [cytosol] + threonine [cytosol]. HMR_5786, encoded by SLC7A6. PMID 14770309, 14770310.
- lysine [cytosol] + methionine [extracellular] + Na+ [extracellular] => lysine [extracellular] + methionine [cytosol] + Na+ [cytosol]. HMR_5847, encoded by SLC7A6. PMID 14770309, 14770310.
- arginine [cytosol] + methionine [extracellular] + Na+ [extracellular] => arginine [extracellular] + methionine [cytosol] + Na+ [cytosol]. HMR_5848, encoded by SLC7A6. PMID 14770309, 14770310.
- methionine [extracellular] + Na+ [extracellular] + ornithine [cytosol] => methionine [cytosol] + Na+ [cytosol] + ornithine [extracellular]. HMR_5849, encoded by SLC7A6. PMID 14770309, 14770310.
- histidine [cytosol] + methionine [extracellular] + Na+ [extracellular] => histidine [extracellular] + methionine [cytosol] + Na+ [cytosol]. HMR_5850, encoded by SLC7A6. PMID 14770309, 14770310.
- citrulline [cytosol] + methionine [extracellular] + Na+ [extracellular] => citrulline [extracellular] + methionine [cytosol] + Na+ [cytosol]. HMR_5851, encoded by SLC7A6. PMID 14770309, 14770310.
- arginine [cytosol] + H+ [extracellular] + methionine [extracellular] => arginine [extracellular] + H+ [cytosol] + methionine [cytosol]. Transport of Methionine by Y+Lat1 Or Y+Lat2 with Symporter of H, encoded by (SLC7A6 and SLC3A2) or (SLC7A7 and SLC3A2). PMID 11546643, 18195088.
- threonine [cytosol] + tryptophan [extracellular] <=> threonine [extracellular] + tryptophan [cytosol]. HMR_5530, encoded by SLC7A5. PMID 14770309, 14770310.
- threonine [extracellular] => threonine [cytosol]. HMR_5091, encoded by SLC7A2 or SLC7A5 or SLC36A1 or SLC7A1 or SLC43A1 or SLC7A7 or SLC43A2. PMID 12930836, 16288981, 911815, 10049700, 10574970, 11389679, 11557028, 11564694, 12824232, 14574404.
- threonine [cytosol] + tyrosine [extracellular] <=> threonine [extracellular] + tyrosine [cytosol]. HMR_5547, encoded by SLC7A5. PMID 14770309, 14770310.
- Na+ [extracellular] + threonine [extracellular] => Na+ [cytosol] + threonine [cytosol]. HMR_5326, encoded by SLC38A1 or SLC38A2 or SLC6A14. PMID 12845534, 10823827, 11452978, 15632147.
- threonine [cytosol] + valine [extracellular] <=> threonine [extracellular] + valine [cytosol]. HMR_5572, encoded by SLC7A5. PMID 14770309, 14770310.
- Na+ [extracellular] + serine [cytosol] + threonine [extracellular] => Na+ [cytosol] + serine [extracellular] + threonine [cytosol]. HMR_5785, encoded by SLC7A6 or SLC1A5 or SLC1A4. PMID 14770309, 14770310.
- Na+ [extracellular] + serine [extracellular] + valine [cytosol] => Na+ [cytosol] + serine [cytosol] + valine [extracellular]. HMR_5643, encoded by SLC7A6 or SLC7A5. PMID 14770309, 14770310.
- Na+ [extracellular] + serine [cytosol] + valine [extracellular] => Na+ [cytosol] + serine [extracellular] + valine [cytosol]. HMR_5770, encoded by SLC7A6. PMID 14770309, 14770310.
- Na+ [extracellular] + serine [extracellular] + threonine [cytosol] => Na+ [cytosol] + serine [cytosol] + threonine [extracellular]. HMR_5644, encoded by SLC7A6 or SLC1A5 or SLC1A4. PMID 14770309, 14770310.
- Na+ [extracellular] + threonine [extracellular] + tryptophan [cytosol] => Na+ [cytosol] + threonine [cytosol] + tryptophan [extracellular]. HMR_5787, encoded by SLC7A6. PMID 14770309, 14770310.
- Na+ [extracellular] + threonine [cytosol] + tryptophan [extracellular] => Na+ [cytosol] + threonine [extracellular] + tryptophan [cytosol]. HMR_5674, encoded by SLC7A6 or SLC7A5. PMID 14770309, 14770310.
- Na+ [extracellular] + phenylalanine [cytosol] + threonine [extracellular] => Na+ [cytosol] + phenylalanine [extracellular] + threonine [cytosol]. HMR_5788, encoded by SLC7A6. PMID 14770309, 14770310.
- Na+ [extracellular] + phenylalanine [extracellular] + tryptophan [cytosol] => Na+ [cytosol] + phenylalanine [cytosol] + tryptophan [extracellular]. HMR_5682, encoded by SLC7A6. PMID 14770309, 14770310.
- Na+ [extracellular] + phenylalanine [cytosol] + tryptophan [extracellular] => Na+ [cytosol] + phenylalanine [extracellular] + tryptophan [cytosol]. HMR_5667, encoded by SLC7A6 or SLC7A5. PMID 14770309, 14770310.
- Na+ [extracellular] + phenylalanine [extracellular] + tyrosine [cytosol] => Na+ [cytosol] + phenylalanine [cytosol] + tyrosine [extracellular]. HMR_5683, encoded by SLC7A6. PMID 14770309, 14770310.
- Na+ [extracellular] + phenylalanine [cytosol] + tyrosine [extracellular] => Na+ [cytosol] + phenylalanine [extracellular] + tyrosine [cytosol]. HMR_5698, encoded by SLC7A6. PMID 14770309, 14770310.
- Na+ [extracellular] + phenylalanine [extracellular] + proline [cytosol] => Na+ [cytosol] + phenylalanine [cytosol] + proline [extracellular]. HMR_5686, encoded by SLC7A6. PMID 14770309, 14770310.
- Na+ [extracellular] + phenylalanine [cytosol] + proline [extracellular] => Na+ [cytosol] + phenylalanine [extracellular] + proline [cytosol]. HMR_5743, encoded by SLC7A6. PMID 14770309, 14770310.
- Na+ [extracellular] + phenylalanine [extracellular] + valine [cytosol] => Na+ [cytosol] + phenylalanine [cytosol] + valine [extracellular]. HMR_5688, encoded by SLC7A6. PMID 14770309, 14770310.
- Na+ [extracellular] + phenylalanine [cytosol] + valine [extracellular] => Na+ [cytosol] + phenylalanine [extracellular] + valine [cytosol]. HMR_5773, encoded by SLC7A6. PMID 14770309, 14770310.
- Na+ [extracellular] + phenylalanine [extracellular] + threonine [cytosol] => Na+ [cytosol] + phenylalanine [cytosol] + threonine [extracellular]. HMR_5689, encoded by SLC7A6. PMID 14770309, 14770310.
- Na+ [extracellular] + threonine [extracellular] + tyrosine [cytosol] => Na+ [cytosol] + threonine [cytosol] + tyrosine [extracellular]. HMR_5789, encoded by SLC7A6. PMID 14770309, 14770310.
- Na+ [extracellular] + threonine [cytosol] + tyrosine [extracellular] => Na+ [cytosol] + threonine [extracellular] + tyrosine [cytosol]. HMR_5704, encoded by SLC7A6. PMID 14770309, 14770310.
- Na+ [extracellular] + proline [cytosol] + threonine [extracellular] => Na+ [cytosol] + proline [extracellular] + threonine [cytosol]. HMR_5792, encoded by SLC7A6. PMID 14770309, 14770310.
- Na+ [extracellular] + proline [extracellular] + tryptophan [cytosol] => Na+ [cytosol] + proline [cytosol] + tryptophan [extracellular]. HMR_5742, encoded by SLC7A6. PMID 14770309, 14770310.
- Na+ [extracellular] + proline [cytosol] + tryptophan [extracellular] => Na+ [cytosol] + proline [extracellular] + tryptophan [cytosol]. HMR_5671, encoded by SLC7A6 or SLC7A5. PMID 14770309, 14770310.
- Na+ [extracellular] + proline [extracellular] + tyrosine [cytosol] => Na+ [cytosol] + proline [cytosol] + tyrosine [extracellular]. HMR_5744, encoded by SLC7A6. PMID 14770309, 14770310.
- Na+ [extracellular] + proline [cytosol] + tyrosine [extracellular] => Na+ [cytosol] + proline [extracellular] + tyrosine [cytosol]. HMR_5701, encoded by SLC7A6. PMID 14770309, 14770310.
- Na+ [extracellular] + proline [extracellular] + valine [cytosol] => Na+ [cytosol] + proline [cytosol] + valine [extracellular]. HMR_5748, encoded by SLC7A6. PMID 14770309, 14770310.
- Na+ [extracellular] + proline [cytosol] + valine [extracellular] => Na+ [cytosol] + proline [extracellular] + valine [cytosol]. HMR_5777, encoded by SLC7A6. PMID 14770309, 14770310.
- Na+ [extracellular] + proline [extracellular] + threonine [cytosol] => Na+ [cytosol] + proline [cytosol] + threonine [extracellular]. HMR_5749, encoded by SLC7A6. PMID 14770309, 14770310.
- H+ [lysosome] + proline [lysosome] <=> H+ [cytosol] + proline [cytosol]. Transport of L-Proline   via Proton Symport, Reversible, Lysosomal (EC 1.14.11.2), encoded by SLC36A1. PMID 11390972, 11959859.
- aspartate [extracellular] + Na+ [extracellular] + proline [cytosol] => aspartate [cytosol] + Na+ [cytosol] + proline [extracellular]. Aspartate Intake by System Asct-1 Transporter, encoded by SLC1A4. PMID 14502423, 11824937.
- lysine [cytosol] + Na+ [extracellular] + proline [extracellular] => lysine [extracellular] + Na+ [cytosol] + proline [cytosol]. HMR_5877, encoded by SLC7A6. PMID 14770309, 14770310.
- arginine [cytosol] + Na+ [extracellular] + proline [extracellular] => arginine [extracellular] + Na+ [cytosol] + proline [cytosol]. HMR_5878, encoded by SLC7A6. PMID 14770309, 14770310.
- Na+ [extracellular] + ornithine [cytosol] + proline [extracellular] => Na+ [cytosol] + ornithine [extracellular] + proline [cytosol]. HMR_5879, encoded by SLC7A6. PMID 14770309, 14770310.
- histidine [cytosol] + Na+ [extracellular] + proline [extracellular] => histidine [extracellular] + Na+ [cytosol] + proline [cytosol]. HMR_5880, encoded by SLC7A6. PMID 14770309, 14770310.
- citrulline [cytosol] + Na+ [extracellular] + proline [extracellular] => citrulline [extracellular] + Na+ [cytosol] + proline [cytosol]. HMR_5881, encoded by SLC7A6. PMID 14770309, 14770310.
- H+ [extracellular] + proline [extracellular] => H+ [cytosol] + proline [cytosol]. HMR_6373, encoded by SLC36A1 or SLC36A4. PMID 12748860.
- Na+ [extracellular] + threonine [extracellular] + valine [cytosol] => Na+ [cytosol] + threonine [cytosol] + valine [extracellular]. HMR_5794, encoded by SLC7A6. PMID 14770309, 14770310.
- Na+ [extracellular] + threonine [cytosol] + valine [extracellular] => Na+ [cytosol] + threonine [extracellular] + valine [cytosol]. HMR_5779, encoded by SLC7A6. PMID 14770309, 14770310.
- lysine [cytosol] + Na+ [extracellular] + threonine [extracellular] => lysine [extracellular] + Na+ [cytosol] + threonine [cytosol]. HMR_5892, encoded by SLC7A6. PMID 14770309, 14770310.
- arginine [cytosol] + Na+ [extracellular] + threonine [extracellular] => arginine [extracellular] + Na+ [cytosol] + threonine [cytosol]. HMR_5893, encoded by SLC7A6. PMID 14770309, 14770310.
- Na+ [extracellular] + ornithine [cytosol] + threonine [extracellular] => Na+ [cytosol] + ornithine [extracellular] + threonine [cytosol]. HMR_5894, encoded by SLC7A6. PMID 14770309, 14770310.
- histidine [cytosol] + Na+ [extracellular] + threonine [extracellular] => histidine [extracellular] + Na+ [cytosol] + threonine [cytosol]. HMR_5895, encoded by SLC7A6. PMID 14770309, 14770310.
- citrulline [cytosol] + Na+ [extracellular] + threonine [extracellular] => citrulline [extracellular] + Na+ [cytosol] + threonine [cytosol]. HMR_5896, encoded by SLC7A6. PMID 14770309, 14770310.
- valine [cytosol] <=> valine [extracellular]. HMR_5089, encoded by SLC7A2 or SLC7A5 or SLC36A1 or SLC7A1 or SLC43A1 or SLC7A7 or SLC43A2. PMID 12930836, 16288981, 911815, 10049700, 10574970, 11389679, 11557028, 11564694, 12824232, 14574404.
- tryptophan [cytosol] + valine [extracellular] <=> tryptophan [extracellular] + valine [cytosol]. HMR_5529, encoded by SLC7A5. PMID 14770309, 14770310.
- tryptophan [cytosol] <=> tryptophan [extracellular]. HMR_5080, encoded by SLC7A2 or SLC7A5 or SLC36A1 or SLC7A1 or SLC43A1 or SLC7A7 or SLC43A2. PMID 12930836, 16288981, 911815, 10049700, 10574970, 11389679, 11557028, 11564694, 12824232, 14574404.
- tryptophan [cytosol] + tyrosine [extracellular] <=> tryptophan [extracellular] + tyrosine [cytosol]. HMR_5524, encoded by SLC7A5. PMID 14770309, 14770310.
- Na+ [extracellular] + tryptophan [extracellular] + tyrosine [cytosol] => Na+ [cytosol] + tryptophan [cytosol] + tyrosine [extracellular]. HMR_5668, encoded by SLC7A6 or SLC7A5. PMID 14770309, 14770310.
- Na+ [extracellular] + tryptophan [cytosol] + tyrosine [extracellular] => Na+ [cytosol] + tryptophan [extracellular] + tyrosine [cytosol]. HMR_5697, encoded by SLC7A6. PMID 14770309, 14770310.
- Na+ [extracellular] + tryptophan [extracellular] + valine [cytosol] => Na+ [cytosol] + tryptophan [cytosol] + valine [extracellular]. HMR_5673, encoded by SLC7A6 or SLC7A5. PMID 14770309, 14770310.
- Na+ [extracellular] + tryptophan [cytosol] + valine [extracellular] => Na+ [cytosol] + tryptophan [extracellular] + valine [cytosol]. HMR_5772, encoded by SLC7A6. PMID 14770309, 14770310.
- lysine [cytosol] + Na+ [extracellular] + tryptophan [extracellular] => lysine [extracellular] + Na+ [cytosol] + tryptophan [cytosol]. HMR_5852, encoded by SLC7A6. PMID 14770309, 14770310.
- tryptophan [cytosol] + 3-hydroxy-L-kynurenine [extracellular] <=> 3-hydroxy-L-kynurenine [cytosol] + tryptophan [extracellular]. Transport of 3-Hydroxy-L-Kynurenine, encoded by SLC7A5.
- arginine [cytosol] + Na+ [extracellular] + tryptophan [extracellular] => arginine [extracellular] + Na+ [cytosol] + tryptophan [cytosol]. HMR_5853, encoded by SLC7A6. PMID 14770309, 14770310.
- Na+ [extracellular] + ornithine [cytosol] + tryptophan [extracellular] => Na+ [cytosol] + ornithine [extracellular] + tryptophan [cytosol]. HMR_5854, encoded by SLC7A6. PMID 14770309, 14770310.
- histidine [cytosol] + Na+ [extracellular] + tryptophan [extracellular] => histidine [extracellular] + Na+ [cytosol] + tryptophan [cytosol]. HMR_5855, encoded by SLC7A6. PMID 14770309, 14770310.
- citrulline [cytosol] + Na+ [extracellular] + tryptophan [extracellular] => citrulline [extracellular] + Na+ [cytosol] + tryptophan [cytosol]. HMR_5856, encoded by SLC7A6. PMID 14770309, 14770310.
- tyrosine [cytosol] + valine [extracellular] <=> tyrosine [extracellular] + valine [cytosol]. HMR_5546, encoded by SLC7A5. PMID 14770309, 14770310.
- tyrosine [cytosol] <=> tyrosine [extracellular]. HMR_5074, encoded by SLC7A2 or SLC7A5 or SLC36A1 or SLC7A1 or SLC43A1 or SLC7A7 or SLC43A2. PMID 12930836, 16288981, 911815, 10049700, 10574970, 11389679, 11557028, 11564694, 12824232, 14574404.
- Na+ [extracellular] + tyrosine [extracellular] + valine [cytosol] => Na+ [cytosol] + tyrosine [cytosol] + valine [extracellular]. HMR_5703, encoded by SLC7A6. PMID 14770309, 14770310.
- Na+ [extracellular] + tyrosine [cytosol] + valine [extracellular] => Na+ [cytosol] + tyrosine [extracellular] + valine [cytosol]. HMR_5774, encoded by SLC7A6. PMID 14770309, 14770310.
- lysine [cytosol] + Na+ [extracellular] + tyrosine [extracellular] => lysine [extracellular] + Na+ [cytosol] + tyrosine [cytosol]. HMR_5862, encoded by SLC7A6. PMID 14770309, 14770310.
- tyrosine [cytosol] + H+ [inner mitochondria] => H+ [mitochondria] + tyrosine [mitochondria]. HMR_5099, no gene assigned. PMID 12930836, 16288981, 911815, 10049700, 10574970, 11389679, 11557028, 11564694, 12824232, 14574404.
- arginine [cytosol] + Na+ [extracellular] + tyrosine [extracellular] => arginine [extracellular] + Na+ [cytosol] + tyrosine [cytosol]. HMR_5863, encoded by SLC7A6. PMID 14770309, 14770310.
- Na+ [extracellular] + ornithine [cytosol] + tyrosine [extracellular] => Na+ [cytosol] + ornithine [extracellular] + tyrosine [cytosol]. HMR_5864, encoded by SLC7A6. PMID 14770309, 14770310.
- histidine [cytosol] + Na+ [extracellular] + tyrosine [extracellular] => histidine [extracellular] + Na+ [cytosol] + tyrosine [cytosol]. HMR_5865, encoded by SLC7A6. PMID 14770309, 14770310.
- citrulline [cytosol] + Na+ [extracellular] + tyrosine [extracellular] => citrulline [extracellular] + Na+ [cytosol] + tyrosine [cytosol]. HMR_5866, encoded by SLC7A6. PMID 14770309, 14770310.
- lysine [cytosol] + Na+ [extracellular] + valine [extracellular] => lysine [extracellular] + Na+ [cytosol] + valine [cytosol]. HMR_5887, encoded by SLC7A6. PMID 14770309, 14770310.
- arginine [cytosol] + Na+ [extracellular] + valine [extracellular] => arginine [extracellular] + Na+ [cytosol] + valine [cytosol]. HMR_5888, encoded by SLC7A6. PMID 14770309, 14770310.
- Na+ [extracellular] + ornithine [cytosol] + valine [extracellular] => Na+ [cytosol] + ornithine [extracellular] + valine [cytosol]. HMR_5889, encoded by SLC7A6. PMID 14770309, 14770310.
- histidine [cytosol] + Na+ [extracellular] + valine [extracellular] => histidine [extracellular] + Na+ [cytosol] + valine [cytosol]. HMR_5890, encoded by SLC7A6. PMID 14770309, 14770310.
- citrulline [cytosol] + Na+ [extracellular] + valine [extracellular] => citrulline [extracellular] + Na+ [cytosol] + valine [cytosol]. HMR_5891, encoded by SLC7A6. PMID 14770309, 14770310.
- lysine [cytosol] + Na+ [extracellular] + phenylalanine [extracellular] => lysine [extracellular] + Na+ [cytosol] + phenylalanine [cytosol]. HMR_5857, encoded by SLC7A6. PMID 14770309, 14770310.
- arginine [cytosol] + Na+ [extracellular] + phenylalanine [extracellular] => arginine [extracellular] + Na+ [cytosol] + phenylalanine [cytosol]. HMR_5858, encoded by SLC7A6. PMID 14770309, 14770310.
- Na+ [extracellular] + ornithine [cytosol] + phenylalanine [extracellular] => Na+ [cytosol] + ornithine [extracellular] + phenylalanine [cytosol]. HMR_5859, encoded by SLC7A6. PMID 14770309, 14770310.
- histidine [cytosol] + Na+ [extracellular] + phenylalanine [extracellular] => histidine [extracellular] + Na+ [cytosol] + phenylalanine [cytosol]. HMR_5860, encoded by SLC7A6. PMID 14770309, 14770310.
- citrulline [cytosol] + Na+ [extracellular] + phenylalanine [extracellular] => citrulline [extracellular] + Na+ [cytosol] + phenylalanine [cytosol]. HMR_5861, encoded by SLC7A6. PMID 14770309, 14770310.
- arginine [cytosol] + H+ [extracellular] + phenylalanine [extracellular] => arginine [extracellular] + H+ [cytosol] + phenylalanine [cytosol]. Transport of Phenylalanine by Y+Lat1 Or Y+Lat2 with Symport of H, encoded by (SLC7A6 and SLC3A2) or (SLC7A7 and SLC3A2). PMID 11546643, 18195088.
- arginine [cytosol] + Na+ [extracellular] + serine [extracellular] => arginine [extracellular] + Na+ [cytosol] + serine [cytosol]. HMR_5843, encoded by SLC7A6. PMID 14770309, 14770310.
- Na+ [extracellular] + ornithine [cytosol] + serine [extracellular] => Na+ [cytosol] + ornithine [extracellular] + serine [cytosol]. HMR_5844, encoded by SLC7A6. PMID 14770309, 14770310.
- citrulline [cytosol] + Na+ [extracellular] + serine [extracellular] => citrulline [extracellular] + Na+ [cytosol] + serine [cytosol]. HMR_5846, encoded by SLC7A6. PMID 14770309, 14770310.
- H+ [extracellular] + serine [extracellular] => H+ [cytosol] + serine [cytosol]. HMR_6374, encoded by SLC36A1 or SLC36A4. PMID 12748860.
- Na+ [extracellular] + serine [extracellular] => Na+ [cytosol] + serine [cytosol]. HMR_6375, encoded by SLC38A1 or SLC38A2 or SLC6A14. PMID 12845534, 10823827, 11452978, 15632147.
- H+ [cytosol] + Na+ [extracellular] + serine [extracellular] => H+ [extracellular] + Na+ [cytosol] + serine [cytosol]. HMR_6381, encoded by SLC38A5 or SLC38A1 or SLC38A2 or SLC6A14. PMID 12845534.
- H+ [cytosol] + 2 Na+ [extracellular] + serine [extracellular] => H+ [extracellular] + 2 Na+ [cytosol] + serine [cytosol]. HMR_8735, encoded by SLC38A5.
- cysteine [extracellular] + histidine [cytosol] + Na+ [extracellular] => cysteine [cytosol] + histidine [extracellular] + Na+ [cytosol]. HMR_5870, encoded by SLC7A6. PMID 14770309, 14770310.
- asparagine [extracellular] + histidine [cytosol] + Na+ [extracellular] => asparagine [cytosol] + histidine [extracellular] + Na+ [cytosol]. HMR_5885, encoded by SLC7A6. PMID 14770309, 14770310.
- histidine [cytosol] + homoserine [extracellular] + Na+ [extracellular] => histidine [extracellular] + homoserine [cytosol] + Na+ [cytosol]. HMR_5900, encoded by SLC7A6. PMID 14770309, 14770310.
- histidine [cytosol] + isoleucine [extracellular] + Na+ [extracellular] => histidine [extracellular] + isoleucine [cytosol] + Na+ [cytosol]. HMR_5905, encoded by SLC7A6. PMID 14770309, 14770310.
- H+ [cytosol] + histidine [cytosol] + ornithine [mitochondria] => H+ [mitochondria] + histidine [mitochondria] + ornithine [cytosol]. HMR_6313, encoded by SLC25A15. PMID 14598172.
- histidine [mitochondria] + ornithine [cytosol] + H+ [inner mitochondria] => H+ [mitochondria] + histidine [cytosol] + ornithine [mitochondria]. HMR_6314, encoded by SLC25A15. PMID 14598172.
- H+ [cytosol] + ornithine [mitochondria] => H+ [mitochondria] + ornithine [cytosol]. HMR_5105, encoded by SLC25A15. PMID 14598172, 8132483.
- alanine [extracellular] + Na+ [extracellular] + ornithine [cytosol] => alanine [cytosol] + Na+ [cytosol] + ornithine [extracellular]. HMR_5834, encoded by SLC7A6. PMID 14770309, 14770310.